Vitamin B6 metabolism in Escherichia coli (strain ATCC 8739 / DSM 1576 / Crooks)
Subsystem of Path2Models BMID000000141760, a genome-scale metabolic model of Escherichia coli (strain ATCC 8739 / DSM 1576 / Crooks). It holds 18 reactions and 17 genes.
The model assigns no subsystems; reactions are grouped by the KEGG pathway of their KEGG reaction, so a group may be only a fragment of its pathway. Arrows are two-way because the pipeline did not curate directions.

1. Pyridoxamine-5'-phosphate:oxygen oxidoreductase (deaminating), EC 1.4.3.5
   H2O + pyridoxamine 5'-phosphate(1-) + dioxygen <-> NH4(+) + pyridoxal 5'-phosphate + hydrogen peroxide  (intracellular)
   Genes: EcolC_1991 or MetaCyc_GI3G_2036_MONOMER
   KEGG R00277

2. Pyridoxamine:oxygen oxidoreductase (deaminating), EC 1.4.3.5
   H2O + dioxygen + pyridoxaminium(1+) <-> NH4(+) + hydrogen peroxide + pyridoxal  (intracellular)
   Genes: EcolC_1991
   KEGG R01710

3. ATP:pyridoxal 5'-phosphotransferase, EC 2.7.1.35
   H(+) + pyridoxal 5'-phosphate + ADP <-> ATP + pyridoxal  (intracellular)
   Genes: EcolC_1260 or EcolC_1993 or MetaCyc_GI3G_1291_MONOMER or MetaCyc_GI3G_2038_MONOMER
   KEGG R00174

4. Pyridoxine:oxygen oxidoreductase (deaminating), EC 1.1.3.12, 1.4.3.5
   dioxygen + pyridoxine <-> hydrogen peroxide + pyridoxal  (intracellular)
   Genes: EcolC_1991
   KEGG R01711

5. Pyridoxine:NADP+ 4-oxidoreductase, EC 1.1.1.65
   H(+) + pyridoxal + NADPH <-> pyridoxine + NADP(+)  (intracellular)
   Genes: EcolC_1991
   KEGG R01708

6. ATP:pyridoxine 5'-phosphotransferase, EC 2.7.1.-, 2.7.1.35
   H(+) + pyridoxine 5'-phosphate(2-) + ADP <-> ATP + pyridoxine  (intracellular)
   Genes: EcolC_1260 or EcolC_1993 or MetaCyc_GI3G_1291_MONOMER
   KEGG R01909

7. pyridoxine-5'-phosphate phosphohydrolase, EC 3.1.3.74
   H2O + pyridoxine 5'-phosphate(2-) <-> pyridoxine + phosphate  (intracellular)
   Genes: EcolC_1260 or EcolC_1993
   KEGG R01911

8. pyridoxal-5'-phosphate phosphohydrolase, EC 3.1.3.74
   pyridoxal + phosphate <-> pyridoxal 5'-phosphate + H2O  (intracellular)
   Genes: EcolC_1260 or EcolC_1993
   KEGG R00173

9. Pyridoxine 5-phosphate:oxygen oxidoreductase, EC 1.4.3.5
   dioxygen + pyridoxine 5'-phosphate(2-) <-> pyridoxal 5'-phosphate + hydrogen peroxide  (intracellular)
   Genes: EcolC_1991 or MetaCyc_GI3G_2036_MONOMER
   KEGG R00278

10. ATP:pyridoxal 5'-phosphotransferase, EC 2.7.1.35
   H(+) + pyridoxamine 5'-phosphate(1-) + ADP <-> ATP + pyridoxaminium(1+)  (intracellular)
   Genes: EcolC_1260 or EcolC_1993 or MetaCyc_GI3G_1291_MONOMER or MetaCyc_GI3G_2038_MONOMER
   KEGG R02493

11. pyridoxamine-5'-phosphate phosphohydrolase, EC 3.1.3.74
   H2O + pyridoxamine 5'-phosphate(1-) <-> pyridoxaminium(1+) + phosphate  (intracellular)
   Genes: EcolC_1260 or EcolC_1993
   KEGG R02494

12. pyridoxine 5'-phosphate synthase, EC 2.6.99.2
   H(+) + 2 H2O + pyridoxine 5'-phosphate(2-) + phosphate <-> 3-ammonio-2-oxopropyl phosphate(1-) + 1-deoxy-D-xylulose 5-phosphate(2-)  (intracellular)
   Genes: EcolC_1113 or MetaCyc_GI3G_1144_MONOMER
   KEGG R05838

13. R07406, EC 1.1.1.262
   2 H(+) + (2S)-2-amino-3-oxo-4-(phosphonatooxy)butanoate <-> 3-ammonio-2-oxopropyl phosphate(1-) + CO(2)  (intracellular)
   KEGG R07406

14. O-Phospho-4-hydroxy-L-threonine phospho-lyase (adding water), EC 4.2.3.1
   H2O + 4-(phosphonooxy)-L-threonine <-> 4-hydroxy-L-threonine + phosphate  (intracellular)
   Genes: EcolC_3651
   KEGG R05086

15. NAD-dependent threonine 4-phosphate dehydrogenase, EC 1.1.1.262
   2 H(+) + NADH(2-) + (2S)-2-amino-3-oxo-4-(phosphonatooxy)butanoate <-> 4-(phosphonooxy)-L-threonine + NAD(+)  (intracellular)
   Genes: EcolC_3603 or MetaCyc_GI3G_3685_MONOMER
   KEGG R05681

16. 4-phospho-D-erythronate:NAD+ 2-oxidoreductase, EC 1.1.1.290
   H(+) + NADH(2-) + (R)-3-hydroxy-2-oxo-4-(phosphonatoooxy)butanoate <-> 4-O-phosphonato-D-erythronate(3-) + NAD(+)  (intracellular)
   Genes: EcolC_1332 or MetaCyc_GI3G_1370_MONOMER
   KEGG R04210

17. D-erythrose 4-phosphate:NAD+ oxidoreductase, EC 1.2.1.72
   H2O + D-erythrose 4-phosphate(2-) + NAD(+) <-> 2 H(+) + NADH(2-) + 4-O-phosphonato-D-erythronate(3-)  (intracellular)
   Genes: EcolC_0783 or MetaCyc_GI3G_797_MONOMER
   KEGG R01825

18. O-Phospho-4-hydroxy-L-threonine:2-oxoglutarate aminotransferase, EC 2.6.1.52
   2-oxoglutarate + 4-(phosphonooxy)-L-threonine <-> (R)-3-hydroxy-2-oxo-4-(phosphonatoooxy)butanoate + L-glutamate  (intracellular)
   Genes: EcolC_2689 or MetaCyc_GI3G_2744_MONOMER
   KEGG R05085